gapseq_com (YunliEricHsieh/IMIC): acetylene degradation
Organism: an organism or community that the file does not name
37 reactions and 39 genes.
The model file names no subsystems; reactions are grouped by the subsystem or pathway that their identifiers have in BiGG, VMH, KEGG or MetaCyc, so a group may be only a fragment of its pathway.

reaction | equation | compartment | EC | gene rule | PMID
MNXR188714_c8: acetyl-CoA:phosphate acetyltransferase | Acetyl-CoA-c0 + Phosphate-c0 => Acetylphosphate-c0 + CoA-c0 | c 8 | - | HLX50_23620 | -
MNXR188714_c8_r: acetyl-CoA:phosphate acetyltransferase | Acetylphosphate-c0 + CoA-c0 => Acetyl-CoA-c0 + Phosphate-c0 | c 8 | - | HLX50_12855 or HLX50_23230 | -
MNXR95269_c8_r: ATP:acetate phosphotransferase | Acetylphosphate-c0 + ADP-c0 => Acetate-c0 + ATP-c0 | c 8 | - | HLX50_11865 | -
MNXR95269_c8: ATP:acetate phosphotransferase | Acetate-c0 + ATP-c0 => Acetylphosphate-c0 + ADP-c0 | c 8 | - | HLX50_07990 or HLX50_22230 | -
MNXR95725_c8: ethanol:NAD+ oxidoreductase | Ethanol-c0 + NAD-c0 => H+-c0 + NADH-c0 + Acetaldehyde-c0 | c 8 | - | HLX50_09530 | -
MNXR95727_c8: Propane-1,3-diol:NAD+ 1-oxidoreductase | H+-c0 + NADH-c0 + Propanal-c0 => Optal-c0 + NAD-c0 | c 8 | - | HLX50_10965 | -
MNXR95727_c8_r: Propane-1,3-diol:NAD+ 1-oxidoreductase | Optal-c0 + NAD-c0 => H+-c0 + NADH-c0 + Propanal-c0 | c 8 | - | HLX50_05355 or HLX50_09775 or HLX50_10420 or HLX50_18945 or HLX50_19225 | -
MNXR110813_c8: trichloroethanol:NAD+ oxidoreductase | H+-c0 + NADH-c0 + Chloral hydrate-c0 => Trichloroethanol-c0 + NAD-c0 + H2O-c0 | c 8 | - | HLX50_07855 | -
MNXR95709_c8: Glycerol:NAD+ oxidoreductase | NAD-c0 + Glycerol-c0 => H+-c0 + NADH-c0 + D-Glyceraldehyde-c0 | c 8 | - | HLX50_08095 | -
MNXR111836_c8: alcophosphamide:NAD+ oxidoreductase | H+-c0 + NADH-c0 + Aldophosphamide-c0 => Alcophosphamide-c0 + NAD-c0 | c 8 | - | HLX50_21430 | -
MNXR111836_c8_r: alcophosphamide:NAD+ oxidoreductase | Alcophosphamide-c0 + NAD-c0 => H+-c0 + NADH-c0 + Aldophosphamide-c0 | c 8 | - | HLX50_12235 | -
MNXR95725_c8_r: ethanol:NAD+ oxidoreductase | H+-c0 + NADH-c0 + Acetaldehyde-c0 => Ethanol-c0 + NAD-c0 | c 8 | - | HLX50_01105 | -
MNXR189842_c8: retinol:NAD+ oxidoreductase | Retinol-c0 + NAD-c0 => H+-c0 + NADH-c0 + Retinal-c0 | c 8 | - | HLX50_01760 or HLX50_12910 | -
MNXR95709_c8_r: Glycerol:NAD+ oxidoreductase | H+-c0 + NADH-c0 + D-Glyceraldehyde-c0 => NAD-c0 + Glycerol-c0 | c 8 | - | HLX50_08055 | -
MNXR95722_c8: Phenylethylalcohol:NAD+ oxidoreductase | 2-phenylethanol-c0 + NAD-c0 => H+-c0 + NADH-c0 + alpha-Tolualdehyde-c0 | c 8 | - | HLX50_00920 | -
MNXR189842_c8_r: retinol:NAD+ oxidoreductase | H+-c0 + NADH-c0 + Retinal-c0 => Retinol-c0 + NAD-c0 | c 8 | - | HLX50_21665 | -
MNXR108795_c8: 4-Hydroxyphenylethanol:NAD+ oxidoreductase | Tyrosol-c0 + NAD-c0 => H+-c0 + NADH-c0 + 4-Hydroxyphenylacetaldehyde-c0 | c 8 | - | HLX50_01005 | -
MNXR95722_c8_r: Phenylethylalcohol:NAD+ oxidoreductase | H+-c0 + NADH-c0 + alpha-Tolualdehyde-c0 => 2-phenylethanol-c0 + NAD-c0 | c 8 | - | HLX50_20835 | -
MNXR189056_c8: R04805 | 5beta-Cholestane-3alpha,7alpha,26-triol-c0 + NAD-c0 => H+-c0 + NADH-c0 + 3alpha,7alpha-Dihydroxy-5beta-cholestan-26-al-c0 | c 8 | - | HLX50_22285 | -
MNXR108795_c8_r: 4-Hydroxyphenylethanol:NAD+ oxidoreductase | H+-c0 + NADH-c0 + 4-Hydroxyphenylacetaldehyde-c0 => Tyrosol-c0 + NAD-c0 | c 8 | - | HLX50_08110 | -
MNXR94833_c8: 3,4-dihydroxyphenylethyleneglycol:NAD+ oxidoreductase | 3,4-Dihydroxyphenylethyleneglycol-c0 + NAD-c0 => H+-c0 + NADH-c0 + 3,4-Dihydroxymandelaldehyde-c0 | c 8 | - | HLX50_21190 | -
MNXR189056_c8_r: R04805 | H+-c0 + NADH-c0 + 3alpha,7alpha-Dihydroxy-5beta-cholestan-26-al-c0 => 5beta-Cholestane-3alpha,7alpha,26-triol-c0 + NAD-c0 | c 8 | - | HLX50_05060 | -
MNXR138038_c8: 3-Methylbutanol:NAD(P) oxidoreductase | Isoamyl alcohol-c0 + NAD-c0 => H+-c0 + NADH-c0 + 3-Methylbutanal-c0 | c 8 | - | HLX50_09540 or HLX50_09810 | -
MNXR94833_c8_r: 3,4-dihydroxyphenylethyleneglycol:NAD+ oxidoreductase | H+-c0 + NADH-c0 + 3,4-Dihydroxymandelaldehyde-c0 => 3,4-Dihydroxyphenylethyleneglycol-c0 + NAD-c0 | c 8 | - | - | -
MNXR110642_c8: 1-hydroxymethylnaphthalene:NAD+ oxidoreductase | 1-Naphthalenemethanol-c0 + NAD-c0 => H+-c0 + NADH-c0 + 1-Naphthaldehyde-c0 | c 8 | - | HLX50_18925 | -
MNXR138038_c8_r: 3-Methylbutanol:NAD(P) oxidoreductase | H+-c0 + NADH-c0 + 3-Methylbutanal-c0 => Isoamyl alcohol-c0 + NAD-c0 | c 8 | - | HLX50_03125 | -
MNXR110652_c8: (2-naphthyl)methanol:NAD+ oxidoreductase | (2-Naphthyl)methanol-c0 + NAD-c0 => H+-c0 + NADH-c0 + 2-Naphthaldehyde-c0 | c 8 | - | HLX50_03500 | -
MNXR110642_c8_r: 1-hydroxymethylnaphthalene:NAD+ oxidoreductase | H+-c0 + NADH-c0 + 1-Naphthaldehyde-c0 => 1-Naphthalenemethanol-c0 + NAD-c0 | c 8 | - | HLX50_21500 | -
MNXR111858_c8: 2-phenyl-1,3-propanediol monocarbamate:NAD+ oxidoreductase | 2-Phenyl-1,3-propanediol monocarbamate-c0 + NAD-c0 => H+-c0 + NADH-c0 + 3-Carbamoyl-2-phenylpropionaldehyde-c0 | c 8 | - | HLX50_07235 | -
MNXR110652_c8_r: (2-naphthyl)methanol:NAD+ oxidoreductase | H+-c0 + NADH-c0 + 2-Naphthaldehyde-c0 => (2-Naphthyl)methanol-c0 + NAD-c0 | c 8 | - | HLX50_19340 or HLX50_21610 | -
MNXR111862_c8: 4-hydroxy-5-phenyltetrahydro-1,3-oxazin-2-one:NAD+ oxidoreductase | 4-Hydroxy-5-phenyltetrahydro-1,3-oxazin-2-one-c0 + NAD-c0 => H+-c0 + NADH-c0 + 5-Phenyl-1,3-oxazinane-2,4-dione-c0 | c 8 | - | HLX50_07235 | -
MNXR111858_c8_r: 2-phenyl-1,3-propanediol monocarbamate:NAD+ oxidoreductase | H+-c0 + NADH-c0 + 3-Carbamoyl-2-phenylpropionaldehyde-c0 => 2-Phenyl-1,3-propanediol monocarbamate-c0 + NAD-c0 | c 8 | - | HLX50_21315 | -
MNXR109409_c8: trans-3-Chloro-2-propene-1-ol:NAD+ oxidoreductase | trans-3-Chloro-2-propene-1-ol-c0 + NAD-c0 => H+-c0 + NADH-c0 + 3-Chloroallyl aldehyde-c0 | c 8 | - | HLX50_08055 | -
MNXR111862_c8_r: 4-hydroxy-5-phenyltetrahydro-1,3-oxazin-2-one:NAD+ oxidoreductase | H+-c0 + NADH-c0 + 5-Phenyl-1,3-oxazinane-2,4-dione-c0 => 4-Hydroxy-5-phenyltetrahydro-1,3-oxazin-2-one-c0 + NAD-c0 | c 8 | - | HLX50_21315 | -
MNXR109410_c8: cis-3-chloro-2-propene-1-ol:NAD+ oxidoreductase | cis-3-Chloro-2-propene-1-ol-c0 + NAD-c0 => H+-c0 + NADH-c0 + cis-3-Chloroallyl aldehyde-c0 | c 8 | - | - | -
MNXR109409_c8_r: trans-3-Chloro-2-propene-1-ol:NAD+ oxidoreductase | H+-c0 + NADH-c0 + 3-Chloroallyl aldehyde-c0 => trans-3-Chloro-2-propene-1-ol-c0 + NAD-c0 | c 8 | - | HLX50_08055 | -
MNXR109410_c8_r: cis-3-chloro-2-propene-1-ol:NAD+ oxidoreductase | H+-c0 + NADH-c0 + cis-3-Chloroallyl aldehyde-c0 => cis-3-Chloro-2-propene-1-ol-c0 + NAD-c0 | c 8 | - | HLX50_12235 | -

Genes: HLX50_23620, HLX50_07990, HLX50_22230, HLX50_09530, HLX50_08095, HLX50_01760, HLX50_12910, HLX50_10965, HLX50_00920, HLX50_01005, HLX50_22285, HLX50_21190, HLX50_09540, HLX50_09810, HLX50_18925, HLX50_03500, HLX50_07855, HLX50_21430, HLX50_07235, HLX50_08055, HLX50_12855, HLX50_23230, HLX50_11865, HLX50_01105, HLX50_21665, HLX50_05355, HLX50_09775, HLX50_10420, HLX50_18945, HLX50_19225, HLX50_20835, HLX50_08110, HLX50_05060, HLX50_03125, HLX50_21500, HLX50_19340, HLX50_21610, HLX50_12235, HLX50_21315